Fatty acid elongation in Bacillus thuringiensis subsp. finitimus (strain YBT-020)
Subsystem of Path2Models BMID000000141584, a genome-scale metabolic model of Bacillus thuringiensis subsp. finitimus (strain YBT-020). It holds 14 reactions and 7 genes.
The model assigns no subsystems; reactions are grouped by the KEGG pathway of their KEGG reaction, so a group may be only a fragment of its pathway. Arrows are two-way because the pipeline did not curate directions.

1. butanoyl-CoA:acetyl-CoA C-butanoyltransferase, EC 2.3.1.155, 2.3.1.16, 2.3.1.9
   CoA + 3-oxohexanoyl-CoA <=> acetyl-CoA(4-) + butanoyl-CoA  (intracellular)
   Genes: YBT020_17775 or YBT020_19800 or YBT020_26660

2. (S)-hydroxyhexanoyl-CoA:NAD+ oxidoreductase, EC 1.1.1.211, 1.1.1.35
   H(+) + NADH(2-) + 3-oxohexanoyl-CoA <=> (S)-3-hydroxyhexanoyl-CoA + NAD(+)  (intracellular)
   Genes: YBT020_24870

3. (S)-Hydroxyhexanoyl-CoA hydro-lyase, EC 4.2.1.-, 4.2.1.17, 4.2.1.74
   H2O + trans-hex-2-enoyl-CoA <=> (S)-3-hydroxyhexanoyl-CoA  (intracellular)
   Genes: YBT020_22240

4. (S)-hydroxyoctanoyl-CoA:NAD+ oxidoreductase, EC 1.1.1.211, 1.1.1.35
   H(+) + NADH(2-) + 3-oxooctanoyl-CoA <=> (S)-3-hydroxyoctanoyl-CoA + NAD(+)  (intracellular)
   Genes: YBT020_24870

5. (S)-Hydroxyoctanoyl-CoA hydro-lyase, EC 4.2.1.17, 4.2.1.74
   H2O + trans-oct-2-enoyl-CoA <=> (S)-3-hydroxyoctanoyl-CoA  (intracellular)
   Genes: YBT020_22240

6. (S)-hydroxydecanoyl-CoA:NAD+ oxidoreductase, EC 1.1.1.211, 1.1.1.35
   H(+) + NADH(2-) + 3-oxodecanoyl-CoA <=> (S)-3-hydroxydecanoyl-CoA + NAD(+)  (intracellular)
   Genes: YBT020_24870

7. (S)-Hydroxydecanoyl-CoA hydro-lyase, EC 4.2.1.17, 4.2.1.74
   H2O + trans-dec-2-enoyl-CoA <=> (S)-3-hydroxydecanoyl-CoA  (intracellular)
   Genes: YBT020_22240

8. (S)-3-hydroxydodecanoyl-CoA:NAD+ oxidoreductase, EC 1.1.1.211, 1.1.1.35
   H(+) + NADH(2-) + 3-oxolauroyl-CoA <=> (S)-3-hydroxylauroyl-CoA + NAD(+)  (intracellular)
   Genes: YBT020_24870

9. (S)-3-Hydroxydodecanoyl-CoA hydro-lyase, EC 4.2.1.17, 4.2.1.74
   H2O + trans-dodec-2-enoyl-CoA(4-) <=> (S)-3-hydroxylauroyl-CoA  (intracellular)
   Genes: YBT020_22240

10. (S)-3-Hydroxytetradecanoyl-CoA:NAD+ oxidoreductase, EC 1.1.1.211, 1.1.1.35
   H(+) + NADH(2-) + 3-oxotetradecanoyl-CoA <=> (S)-3-hydroxytetradecanoyl-CoA + NAD(+)  (intracellular)
   Genes: YBT020_24870

11. (S)-3-Hydroxytetradecanoyl-CoA hydro-lyase, EC 4.2.1.17, 4.2.1.74
   H2O + trans-tetradec-2-enoyl-CoA <=> (S)-3-hydroxytetradecanoyl-CoA  (intracellular)
   Genes: YBT020_22240

12. (S)-3-Hydroxyhexadecanoyl-CoA:NAD+ oxidoreductase, EC 1.1.1.211, 1.1.1.35
   H(+) + NADH(2-) + 3-oxopalmitoyl-CoA(4-) <=> NAD(+) + (S)-3-hydroxypalmitoyl-CoA  (intracellular)
   Genes: YBT020_24870

13. (S)-3-Hydroxyhexadecanoyl-CoA hydro-lyase, EC 4.2.1.17, 4.2.1.74
   H2O + (E)-hexadec-2-enoyl-CoA <=> (S)-3-hydroxypalmitoyl-CoA  (intracellular)
   Genes: YBT020_22240

14. Palmitoyl-CoA hydrolase, EC 3.1.2.2, 3.1.2.22
   H2O + palmitoyl-CoA <=> H(+) + palmitate + CoA  (intracellular)
   Genes: YBT020_06155 or YBT020_22250